Bacillus subtilis (jmcamza/biotech-strains-gems): Oxidative Phosphorylation
Organism: Bacillus subtilis
7 reactions and 14 genes.
The model file names no subsystems; reactions are grouped by the subsystem or pathway that their identifiers have in BiGG, VMH, KEGG or MetaCyc, so a group may be only a fragment of its pathway.

- L-Lactate + Ubiquinone-8 -> Pyruvate + Ubiquinol-8 in the cytosol. L-Lactate dehydrogenase (ubiquinone) (EC 1.1.2.3), encoded by WP_013352586.1 or (WP_013353675.1 and WP_014471054.1 and WP_014471055.1).
- L-Lactate + Menaquinone 8 -> Menaquinol 8 + Pyruvate in the cytosol. L-Lactate dehydrogenase (menaquinone) (EC 1.1.2.3), encoded by WP_013352586.1 or (WP_013353675.1 and WP_014471054.1 and WP_014471055.1).
- H+ + Menaquinone 8 + Nicotinamide adenine dinucleotide - reduced -> Menaquinol 8 + Nicotinamide adenine dinucleotide in the cytosol. NADH dehydrogenase (menaquinone-8 & 0 protons), encoded by WP_013351620.1.
- H+ + Nicotinamide adenine dinucleotide phosphate - reduced + Ubiquinone-8 -> Nicotinamide adenine dinucleotide phosphate + Ubiquinol-8 in the cytosol. NADPH Quinone Reductase (Ubiquinone-8), encoded by WP_014470323.1.
- H+ + Menaquinone 8 + Nicotinamide adenine dinucleotide phosphate - reduced -> Menaquinol 8 + Nicotinamide adenine dinucleotide phosphate in the cytosol. NADPH Quinone Reductase (Menaquinone-8), encoded by WP_013351620.1.
- 5 H+ + 3 Nicotinamide adenine dinucleotide - reduced + Nitrite -> 2 H2O + 3 Nicotinamide adenine dinucleotide + Ammonium in the cytosol. Nitrite Reductase (NADH) (EC 1.7.1.4), encoded by WP_013350960.1 and WP_013350961.1.
- H+ + Nicotinamide adenine dinucleotide phosphate - reduced + Oxidized thioredoxin -> Nicotinamide adenine dinucleotide phosphate + Reduced thioredoxin in the cytosol. Thioredoxin reductase (NADPH) (EC 1.8.1.9), encoded by WP_003156200.1 or WP_013350958.1 or WP_013352426.1 or WP_013353434.1 or WP_014471271.1 or WP_014472293.1.

Genes: WP_013352586.1, WP_013353675.1, WP_014471054.1, WP_014471055.1, WP_013351620.1, WP_014470323.1, WP_013350960.1, WP_013350961.1, WP_003156200.1, WP_013350958.1, WP_013352426.1, WP_013353434.1, WP_014471271.1, WP_014472293.1